bin_48 (hariszaf/microbetag): Cysteine and methionine metabolism
Organism: an organism or community that the file does not name
28 reactions and 27 genes.
The model file names no subsystems; reactions are grouped by the subsystem or pathway that their identifiers have in BiGG, VMH, KEGG or MetaCyc, so a group may be only a fragment of its pathway.

1. acetyl-CoA:L-serine O-acetyltransferase, EC 2.3.1.30
   Acetyl-CoA + L-Serine -> CoA + O-Acetyl-L-serine  (cytosol)
   Genes: bin_48.peg.42

2. O3-acetyl-L-serine:hydrogen-sulfide 2-amino-2-carboxyethyltransferase, EC 2.5.1.47, 2.5.1.65
   H2S + O-Acetyl-L-serine -> Acetate + L-Cysteine  (cytosol)
   Genes: bin_48.peg.222

3. O-Acetyl-L-homoserine succinate-lyase (adding cysteine), EC 2.5.1.48
   L-Cysteine + O-Acetyl-L-homoserine <-> Acetate + H+ + Cystathionine  (cytosol)
   Genes: bin_48.peg.2082

4. RXN-721
   L-Cysteine + O-Acetyl-L-homoserine <-> Acetate + H+ + (2R)-2-azaniumyl-4-{[(2R)-2-azaniumyl-2-carboxylatoethyl]sulfanyl}butanoate  (cytosol)
   Genes: bin_48.peg.2082

5. O-Succinyl-L-homoserine succinate-lyase (adding cysteine), EC 2.5.1.48, 4.2.99.9
   L-Cysteine + O-Succinyl-L-homoserine <-> Succinate + H+ + (2R)-2-azaniumyl-4-{[(2R)-2-azaniumyl-2-carboxylatoethyl]sulfanyl}butanoate  (cytosol)
   Genes: bin_48.peg.2610 or bin_48.peg.2082

6. L-Cysteine hydrogen-sulfide-lyase (deaminating; pyruvate-forming), EC 4.1.99.1, 4.4.1.1, 4.4.1.28
   H2O + L-Cysteine -> NH3 + Pyruvate + H+ + H2S  (cytosol)
   Genes: bin_48.peg.2137

7. O4-succinyl-L-homoserine:hydrogen sulfide S-(3-amino-3-carboxypropyl)transferase, EC 2.5.1.-, 2.5.1.48
   O-Succinyl-L-homoserine + H2S -> Succinate + Homocysteine  (cytosol)
   Genes: bin_48.peg.2610 or bin_48.peg.2082

8. 5-Methyltetrahydropteroyltri-L-glutamate:L-homocysteine S-methyltransferase, EC 2.1.1.14
   Homocysteine + 5-Methyltetrahydropteroyltri-L-glutamate <-> L-Methionine + Tetrahydropteroyltri-L-glutamate  (cytosol)
   Genes: bin_48.peg.3018

9. ATP:L-methionine S-adenosyltransferase, EC 2.5.1.6
   H2O + ATP + L-Methionine -> Phosphate + PPi + S-Adenosyl-L-methionine + H+  (cytosol)
   Genes: bin_48.peg.3019

10. S-adenosyl-L-methionine carboxy-lyase [(5-deoxy-5-adenosyl)(3-aminopropyl)methylsulfonium-forming], EC 4.1.1.50
   S-Adenosyl-L-methionine + H+ -> CO2 + S-Adenosylmethioninamine  (cytosol)
   Genes: bin_48.peg.3075 or bin_48.peg.3076

11. S-Adenosylmethioninamine:putrescine 3-aminopropyltransferase, EC 2.5.1.16
   S-Adenosylmethioninamine + Putrescine -> Spermidine + H+ + 5-Methylthioadenosine  (cytosol)
   Genes: bin_48.peg.3601

12. S-methyl-5'-thioadenosine:phosphate S-methyl-5-thio-alpha-D-ribosyl-transferase, EC 2.4.2.28
   5-Methylthioadenosine + Phosphate <-> Adenine + methylthioribose-1-phosphate  (cytosol)
   Genes: bin_48.peg.1982

13. 5-Methylthio-5-deoxy-D-ribose-1-phosphate ketol-isomerase, EC 5.3.1.23
   methylthioribose-1-phosphate <-> methylthioribulose-1-phosphate  (cytosol)
   Genes: bin_48.peg.244

14. S-Methyl-5-thio-D-ribulose-1-phosphate hydro-lyase, EC 4.2.1.109
   methylthioribulose-1-phosphate -> 2,3-diketo5-methylthio-1-phosphopentane + H2O  (cytosol)
   Genes: bin_48.peg.1902

15. 5-(methylthio)-2,3-dioxopentyl-phosphate phosphohydrolase (isomerizing), EC 3.1.3.77
   H2O + 2,3-diketo5-methylthio-1-phosphopentane -> Phosphate + 1,2-dihydroxy-3-keto-5-methylthiopentene  (cytosol)
   Genes: bin_48.peg.1900

16. 1,2-dihydroxy-5-(methylthio)pent-1-en-3-one:oxygen oxidoreductase (formate-forming), EC 1.13.11.54
   1,2-dihydroxy-3-keto-5-methylthiopentene + O2 -> 4-methylthio 2-oxobutyrate + Formate + 2 H+  (cytosol)
   Genes: bin_48.peg.1901

17. 2,3-diketo-5-methylthiopentyl-1-phosphate keto---enol-isomerase, EC 3.1.3.77, 5.3.2.5
   2,3-diketo5-methylthio-1-phosphopentane <-> 2-Hydroxy-3-keto-5-methylthiopentenyl-1-phosphate  (cytosol)
   Genes: bin_48.peg.1900

18. 2-hydroxy-5-(methylthio)-3-oxopent-1-enyl phosphate phosphohydrolase, EC 3.1.3.77, 3.1.3.87
   2-Hydroxy-3-keto-5-methylthiopentenyl-1-phosphate + H2O -> Phosphate + 1,2-dihydroxy-3-keto-5-methylthiopentene  (cytosol)
   Genes: bin_48.peg.1900

19. S-adenosyl-L-methionine:premithramycin-A3' C-methyltransferase, EC 2.1.1.-
   S-Adenosyl-L-methionine -> S-Adenosyl-homocysteine + H+  (cytosol)

20. S-Adenosyl-L-homocysteine hydrolase, EC 3.3.1.1
   H2O + S-Adenosyl-homocysteine <-> Homocysteine + Adenosine  (cytosol)
   Genes: bin_48.peg.2670 or bin_48.peg.3026 or bin_48.peg.1906

21. 5-Methyltetrahydrofolate:L-homocysteine S-methyltransferase, EC 2.1.1.13
   Homocysteine + 5-Methyltetrahydrofolate <-> L-Methionine + Tetrahydrofolate  (cytosol)
   Genes: bin_48.peg.1433 or bin_48.peg.1434

22. L-methionine:oxidized-thioredoxin S-oxidoreductase, EC 1.8.4.13, 1.8.4.14
   H2O + L-Methionine + trdox <-> L-Methionine S-oxide + trdrd  (cytosol)
   Genes: bin_48.peg.1753 or bin_48.peg.1805 or bin_48.peg.342

23. O-acetyl-L-homoserine acetate-lyase (L-homocysteine forming)
   O-Acetyl-L-homoserine + H2S2O3 + trdrd -> Acetate + H+ + Sulfite + Homocysteine + trdox  (cytosol)
   Genes: bin_48.peg.2610

24. O-acetyl-L-homoserine:hydrogen sulfide S-(3-amino-3-carboxypropyl)transferase, EC 2.5.1.49, 4.2.99.10
   H2S + O-Acetyl-L-homoserine -> Acetate + Homocysteine  (cytosol)
   Genes: bin_48.peg.2610

25. L-Cysteine:2-oxoglutarate aminotransferase, EC 2.6.1.1, 2.6.1.3
   2-Oxoglutarate + L-Cysteine <-> Mercaptopyruvate + L-Glutamate  (cytosol)
   Genes: bin_48.peg.1510 or bin_48.peg.207

26. L-cysteine:2-oxoglutarate aminotransferase, EC 2.6.1.1
   2-Oxoglutarate + L-Cysteine -> D-Glutamate + Mercaptopyruvate  (cytosol)

27. O-Succinyl-L-homoserine succinate-lyase (deaminating; 2-oxobutanoate-forming), EC 2.5.1.48, 4.3.1.-
   H2O + O-Succinyl-L-homoserine -> NH3 + Succinate + H+ + 2-Oxobutyrate  (cytosol)
   Genes: bin_48.peg.2082

28. Acetyl-CoA:L-homoserine O-acetyltransferase, EC 2.3.1.31
   Acetyl-CoA + L-Homoserine -> CoA + O-Acetyl-L-homoserine  (cytosol)
   Genes: bin_48.peg.423 or bin_48.peg.2083